Carbon fixation in photosynthetic organisms in Desulfitobacterium dichloroeliminans (strain LMG P-21439 / DCA1)
Subsystem of Path2Models BMID000000142243, a genome-scale metabolic model of Desulfitobacterium dichloroeliminans (strain LMG P-21439 / DCA1). It holds 19 reactions and 21 genes.
The model assigns no subsystems; reactions are grouped by the KEGG pathway of their KEGG reaction, so a group may be only a fragment of its pathway. Arrows are two-way because the pipeline did not curate directions.

reaction | equation | compartment | EC | gene rule | PMID
D-fructose-1,6-bisphosphate D-glyceraldehyde-3-phosphate-lyase (glycerone-phosphate-forming) | D-fructofuranose 1,6-bisphosphate(4-) <-> D-glyceraldehyde 3-phosphate + glycerone phosphate | intracellular | 4.1.2.13 | Desdi_3051 or Desdi_3462 | -
D-glyceraldehyde-3-phosphate:NAD+ oxidoreductase (phosphorylating) | H(+) + NADH(2-) + 3-phosphonato-D-glyceroyl phosphate(4-) <-> D-glyceraldehyde 3-phosphate + NAD(+) + phosphate | intracellular | 1.2.1.12, 1.2.1.13, 1.2.1.59 | Desdi_1885 or Desdi_1905 | -
D-glyceraldehyde-3-phosphate aldose-ketose-isomerase | glycerone phosphate <-> D-glyceraldehyde 3-phosphate | intracellular | 5.3.1.1 | Desdi_3369 | -
Sedoheptulose-7-phosphate:D-glyceraldehyde-3-phosphate glycolaldehyde transferase | sedoheptulose 7-phosphate(2-) + D-glyceraldehyde 3-phosphate <-> D-xylulose 5-phosphate(2-) + D-ribose 5-phosphate | intracellular | 2.2.1.1 | Desdi_3191 or Desdi_3192 or Desdi_3402 or Desdi_3403 | -
D-ribose-5-phosphate aldose-ketose-isomerase | D-ribulose 5-phosphate(2-) <-> D-ribose 5-phosphate | intracellular | 5.3.1.20, 5.3.1.6 | Desdi_3452 | -
D-Ribulose-5-phosphate 3-epimerase | D-xylulose 5-phosphate(2-) <-> D-ribulose 5-phosphate(2-) | intracellular | 5.1.3.1 | Desdi_2728 | -
D-Fructose 6-phosphate:D-glyceraldehyde-3-phosphate glycolaldehyde transferase | D-xylulose 5-phosphate(2-) + D-erythrose 4-phosphate(2-) <-> D-glyceraldehyde 3-phosphate + beta-D-fructofuranose 6-phosphate(2-) | intracellular | 2.2.1.1 | Desdi_3191 or Desdi_3192 or Desdi_3402 or Desdi_3403 | -
D-glyceraldehyde-3-phosphate:NADP+ oxidoreductase (phosphorylating) | H(+) + 3-phosphonato-D-glyceroyl phosphate(4-) + NADPH <-> NADP(+) + D-glyceraldehyde 3-phosphate + phosphate | intracellular | 1.2.1.13, 1.2.1.59 | Desdi_1885 or Desdi_1905 | -
(S)-malate:NADP+ oxidoreductase | H(+) + oxaloacetate + NADPH <-> NADP(+) + (S)-malate | intracellular | 1.1.1.299, 1.1.1.82 | Desdi_0506 | -
(S)-malate:NAD+ oxidoreductase | H(+) + NADH(2-) + oxaloacetate <-> NAD(+) + (S)-malate | intracellular | 1.1.1.299, 1.1.1.37, 1.1.1.38 | Desdi_0506 | -
(S)-malate:NAD+ oxidoreductase (decarboxylating) | NAD(+) + (S)-malate <-> NADH(2-) + CO(2) + pyruvate | intracellular | 1.1.1.38, 1.1.1.39, 1.1.1.40, 4.1.1.3 | Desdi_2154 | -
ATP:oxaloacetate carboxy-lyase (transphosphorylating;phosphoenolpyruvate-forming) | CO(2) + ADP + phosphoenolpyruvate <-> ATP + oxaloacetate | intracellular | 4.1.1.49 | Desdi_0913 | -
L-Aspartate:2-oxoglutarate aminotransferase | oxaloacetate + L-glutamate <-> 2-oxoglutarate + L-aspartate(1-) | intracellular | 2.6.1.1 | Desdi_1565 | -
L-Alanine:2-oxoglutarate aminotransferase | pyruvate + L-glutamate <-> 2-oxoglutarate + L-alanine zwitterion | intracellular | 2.6.1.2 | Desdi_3158 or Desdi_1565 | -
phosphate:oxaloacetate carboxy-lyase (adding phosphate;phosphoenolpyruvate-forming) | H(+) + oxaloacetate + phosphate <-> CO(2) + H2O + phosphoenolpyruvate | intracellular | 4.1.1.31 | Desdi_0913 | -
ATP:pyruvate,phosphate phosphotransferase | pyruvate + ATP + phosphate <-> H(+) + diphosphate(3-) + AMP + phosphoenolpyruvate | intracellular | 2.7.9.1 | Desdi_2952 | -
D-Fructose-1,6-bisphosphate 1-phosphohydrolase | H2O + D-fructofuranose 1,6-bisphosphate(4-) <-> beta-D-fructofuranose 6-phosphate(2-) + phosphate | intracellular | 3.1.3.11 | Desdi_3460 or Desdi_1637 or Desdi_2071 | -
Sedoheptulose 1,7-bisphosphate D-glyceraldehyde-3-phosphate-lyase | D-erythrose 4-phosphate(2-) + glycerone phosphate <-> sedoheptulose 1,7-bisphosphate(4-) | intracellular | 4.1.2.-, 4.1.2.13 | Desdi_3051 or Desdi_3462 | -
ATP:3-phospho-D-glycerate 1-phosphotransferase | 3-phosphonato-D-glyceroyl phosphate(4-) + ADP <-> 3-phospho-D-glycerate + ATP | intracellular | 2.7.2.3 | Desdi_3370 | -

Genes: Desdi_3051, Desdi_3462, Desdi_1885, Desdi_1905, Desdi_3369, Desdi_3460, Desdi_1637, Desdi_2071, Desdi_3370, Desdi_0913, Desdi_0506, Desdi_3191, Desdi_3192, Desdi_3402, Desdi_3403, Desdi_3452, Desdi_2728, Desdi_1565, Desdi_2952, Desdi_2154, Desdi_3158